Propanoate metabolism in Phascolarctobacterium succinatutens
Subsystem of 626940.1115 (emmamglass/ProbioticsAndWomensHealth), a genome-scale metabolic model of Phascolarctobacterium succinatutens. It holds 3 reactions and 5 genes.
The model file names no subsystems; reactions are grouped by the subsystem or pathway that their identifiers have in BiGG, VMH, KEGG or MetaCyc, so a group may be only a fragment of its pathway.
Gene identifiers with a prefix, such as pfac:PFJ30894_01260, appear to be sequence matches in KEGG and can belong to other species.

- Propionate + ATP <=> Propionyl phosphate + ADP in the cytosol. ATP:propanoate phosphotransferase (EC 2.7.2.1, 2.7.2.15), encoded by pfac:PFJ30894_01260 or achr:C2U31_11105.
- Phosphate + Propionyl-CoA <=> CoA + Propionyl phosphate in the cytosol. PTAALT-RXN (EC 2.3.1.-, 2.3.1.222, 2.3.1.8), encoded by pfac:PFJ30894_01667.
- 2-Hydroxybutyrate + NAD <=> NADH + H+ + 2-Oxobutyrate in the cytosol. 2-Hydroxybutyrate:NAD+ oxidoreductase (EC 1.1.1.27), encoded by pfac:PFJ30894_02211 or rbp:B6259_09855.

Genes: pfac:PFJ30894_01260, achr:C2U31_11105, pfac:PFJ30894_02211, rbp:B6259_09855, pfac:PFJ30894_01667